# Pyrimidine metabolism - Saccharolobus islandicus LAL14/1
KEGG pathway sic00240
Organism: Saccharolobus islandicus LAL14/1 (Prokaryotes > Archaea > Thermoproteota > Saccharolobus)
Genes are placed on KEGG's reference pathway by orthology. The organism may not use every step.
Class: Metabolism > Nucleotide metabolism

De novo pyrimidine biosynthesis, glutamine (+ PRPP) => UMP (module M00051, complete in this genome)
1) L-Glutamine => Carbamoyl phosphate. 2 ATP + L-Glutamine + HCO3- + H2O <=> 2 ADP + Orthophosphate + L-Glutamate + Carbamoyl phosphate (R00575, EC 6.3.5.5). Catalysed by carbamoyl-phosphate synthase large subunit: SiL_1372; carbamoyl-phosphate synthase small subunit: SiL_1373.
2) Carbamoyl phosphate => N-Carbamoyl-L-aspartate. Carbamoyl phosphate + L-Aspartate <=> Orthophosphate + N-Carbamoyl-L-aspartate (R01397, EC 2.1.3.2). Catalysed by aspartate carbamoyltransferase catalytic subunit: SiL_1396; aspartate carbamoyltransferase regulatory subunit: SiL_1397.
3) N-Carbamoyl-L-aspartate <=> (S)-Dihydroorotate. (S)-Dihydroorotate + H2O <=> N-Carbamoyl-L-aspartate (R01993, EC 3.5.2.3). Catalysed by dihydroorotase: SiL_1399.
4) (S)-Dihydroorotate <=> Orotate. (S)-Dihydroorotate + Fumarate <=> Orotate + Succinate (R01867, EC 1.3.98.1). Catalysed by dihydroorotate dehydrogenase (fumarate): SiL_1400.
5) Orotate + 5-Phospho-alpha-D-ribose 1-diphosphate <=> Orotidine 5'-phosphate. Orotidine 5'-phosphate + Diphosphate <=> Orotate + 5-Phospho-alpha-D-ribose 1-diphosphate (R01870, EC 2.4.2.10). Catalysed by orotate phosphoribosyltransferase: SiL_1395.
6) Orotidine 5'-phosphate => UMP. Orotidine 5'-phosphate <=> UMP + CO2 (R00965, EC 4.1.1.23). Catalysed by orotidine-5'-phosphate decarboxylase: SiL_1394.

Pyrimidine ribonucleotide biosynthesis, UMP => UDP/UTP,CDP/CTP (module M00052, complete in this genome)
1) UMP <=> UDP. ATP + UMP <=> ADP + UDP (R00158, EC 2.7.4.22). Catalysed by uridylate kinase: SiL_1107.
2) UDP <=> UTP. ATP + UDP <=> ADP + UTP (R00156, EC 2.7.4.6). Catalysed by nucleoside-diphosphate kinase: SiL_1759.
3) UTP => CTP. ATP + UTP + Ammonia <=> ADP + Orthophosphate + CTP (R00571, EC 6.3.4.2). Catalysed by CTP synthase: SiL_1786. Alternatively: ATP + UTP + L-Glutamine + H2O <=> ADP + Orthophosphate + CTP + L-Glutamate (R00573, EC 6.3.4.2). Catalysed by CTP synthase: SiL_1786.
4) CTP <=> CDP. ATP + CDP <=> ADP + CTP (R00570, EC 2.7.4.6). Catalysed by nucleoside-diphosphate kinase: SiL_1759.

Deoxyribonucleotide biosynthesis, ADP/GDP/CDP/UDP => dATP/dGTP/dCTP/dUTP (module M00053, complete in this genome)
1) ADP => dADP. dADP + Thioredoxin disulfide + H2O <=> Thioredoxin + ADP (R02017, EC 1.17.4.1). Catalysed by ribonucleoside-diphosphate reductase alpha chain: SiL_1153; ribonucleoside-diphosphate reductase beta chain: SiL_0280.
2) dADP => dATP. ATP + dADP <=> ADP + dATP (R01137, EC 2.7.4.6). Catalysed by nucleoside-diphosphate kinase: SiL_1759.
3) New starting compound: GDP => dGDP. dGDP + Thioredoxin disulfide + H2O <=> GDP + Thioredoxin (R02019, EC 1.17.4.1). Catalysed by ribonucleoside-diphosphate reductase alpha chain: SiL_1153; ribonucleoside-diphosphate reductase beta chain: SiL_0280.
4) dGDP => dGTP. ATP + dGDP <=> ADP + dGTP (R01857, EC 2.7.4.6). Catalysed by nucleoside-diphosphate kinase: SiL_1759.
5) New starting compound: CDP => dCDP. dCDP + Thioredoxin disulfide + H2O <=> Thioredoxin + CDP (R02024, EC 1.17.4.1). Catalysed by ribonucleoside-diphosphate reductase alpha chain: SiL_1153; ribonucleoside-diphosphate reductase beta chain: SiL_0280.
6) dCDP <=> dCTP. ATP + dCDP <=> ADP + dCTP (R02326, EC 2.7.4.6). Catalysed by nucleoside-diphosphate kinase: SiL_1759.
7) New starting compound: UDP => dUDP. dUDP + Thioredoxin disulfide + H2O <=> Thioredoxin + UDP (R02018, EC 1.17.4.1). Catalysed by ribonucleoside-diphosphate reductase alpha chain: SiL_1153; ribonucleoside-diphosphate reductase beta chain: SiL_0280.
8) dUDP <=> dUTP. ATP + dUDP <=> ADP + dUTP (R02331, EC 2.7.4.6). Catalysed by nucleoside-diphosphate kinase: SiL_1759.

Pyrimidine deoxyribonucleotide biosynthesis, UDP => dTTP (module M00938, partly present)
1) UDP => dUDP. Reaction R02018 (SiL_1153, SiL_0280), as in step 7 of module M00053.
2) dUDP <=> dUTP. Reaction R02331 (SiL_1759), as in step 8 of module M00053.
3) dUTP => dUMP. Reaction R02100. No gene is listed for this step.
4) dUMP => dTMP. 5,10-Methylenetetrahydrofolate + dUMP + NADPH + H+ <=> Tetrahydrofolate + dTMP + NADP+ (R06613, EC 2.1.1.148). Catalysed by thymidylate synthase (FAD): SiL_1670.
5) dTMP => dTDP. ATP + dTMP <=> ADP + dTDP (R02094, EC 2.7.4.9). Catalysed by dTMP kinase: SiL_0347, SiL_0348, SiL_1218.
6) dTDP <=> dTTP. ATP + dTDP <=> ADP + dTTP (R02093, EC 2.7.4.6). Catalysed by nucleoside-diphosphate kinase: SiL_1759.

Further reactions
- 3-Ureidopropionate => beta-Alanine. 3-Ureidopropionate + H2O <=> beta-Alanine + CO2 + Ammonia (R00905, EC 3.5.1.6). Catalysed by beta-ureidopropionase / N-carbamoyl-L-amino-acid hydrolase: SiL_2432.
- (R)-3-Ureidoisobutyrate => (R)-3-Amino-2-methylpropanoate. (R)-3-Ureidoisobutyrate + H2O <=> (R)-3-Amino-2-methylpropanoate + CO2 + Ammonia (R04666, EC 3.5.1.6). Catalysed by beta-ureidopropionase / N-carbamoyl-L-amino-acid hydrolase: SiL_2432.
- Uracil => UMP. UMP + Diphosphate <=> Uracil + 5-Phospho-alpha-D-ribose 1-diphosphate (R00966, EC 2.4.2.9). Catalysed by uracil phosphoribosyltransferase: SiL_1756.
- dUMP => dUDP. ATP + dUMP <=> ADP + dUDP (R02098, EC 2.7.4.9). Catalysed by dTMP kinase: SiL_0347, SiL_0348, SiL_1218.
- Cytosine => Uracil. Cytosine + H2O <=> Uracil + Ammonia (R00974, EC 3.5.4.1). Catalysed by cytosine/creatinine deaminase: SiL_2388.
- CMP <=> CDP. ATP + CMP <=> ADP + CDP (R00512, EC 2.7.4.25). Catalysed by CMP/dCMP kinase: SiL_1305.
- dCMP <=> dCDP. ATP + dCMP <=> ADP + dCDP (R01665, EC 2.7.4.25). Catalysed by CMP/dCMP kinase: SiL_1305.
- 2'-Deoxy-5-hydroxymethylcytidine-5'-diphosphate => 2'-Deoxy-5-hydroxymethylcytidine-5'-triphosphate. 2'-Deoxy-5-hydroxymethylcytidine-5'-diphosphate + ATP <=> 2'-Deoxy-5-hydroxymethylcytidine-5'-triphosphate + ADP (R00139, EC 2.7.4.6). Catalysed by nucleoside-diphosphate kinase: SiL_1759.
- dCTP => dUTP. dCTP + H2O <=> dUTP + Ammonia (R02325, EC 3.5.4.13). Catalysed by dCTP deaminase: SiL_1798, SiL_2246.
- 5-Methylcytosine => Thymine. 5-Methylcytosine + H2O <=> Thymine + Ammonia (R01411, EC 3.5.4.1). Catalysed by cytosine/creatinine deaminase: SiL_2388.

Modules complete in this genome
- De novo pyrimidine biosynthesis, glutamine (+ PRPP) => UMP (M00051)
- Pyrimidine ribonucleotide biosynthesis, UMP => UDP/UTP,CDP/CTP (M00052)
- Deoxyribonucleotide biosynthesis, ADP/GDP/CDP/UDP => dATP/dGTP/dCTP/dUTP (M00053)
